Pathway: Selenocompound metabolism - Alicyclobacillus acidocaldarius subsp. acidocaldarius Tc-4-1
KEGG pathway aad00450
Organism: Alicyclobacillus acidocaldarius subsp. acidocaldarius Tc-4-1 (Prokaryotes > Bacteria > Bacilli > Alicyclobacillus)
The steps and any description are KEGG's general ones. This genome's genes are matched to them by orthology.
Class: Metabolism > Metabolism of other amino acids

## Reactions
L-Selenocysteine => L-Alanine + Hydrogen selenide. L-Selenocysteine + Reduced acceptor <=> Hydrogen selenide + L-Alanine + Acceptor (R03599, EC 4.4.1.16). Catalysed by cysteine desulfurase / selenocysteine lyase: sufS (TC41_1001).
Selenate => Adenylyl selenate. ATP + Selenate <=> Diphosphate + Adenylyl selenate (R04929, EC 2.7.7.4). Catalysed by sulfate adenylyltransferase: met3 (TC41_0873).
L-Selenocysteine => L-Selenocystathionine. O-Phosphorylhomoserine + L-Selenocysteine <=> L-Selenocystathionine + Orthophosphate (R04944, EC 2.5.1.48). Catalysed by cystathionine gamma-synthase: metB (TC41_0910).
L-Selenocystathionine => Selenohomocysteine. L-Selenocystathionine + H2O <=> Selenohomocysteine + Ammonia + Pyruvate (R04941, EC 4.4.1.13). Catalysed by cysteine-S-conjugate beta-lyase: patB (TC41_1953).
Selenohomocysteine => L-Selenomethionine. Selenohomocysteine + 5-Methyltetrahydropteroyltri-L-glutamate <=> L-Selenomethionine + Tetrahydropteroyltri-L-glutamate (R09365, EC 2.1.1.13, 2.1.1.14). Catalysed by 5-methyltetrahydropteroyltriglutamate--homocysteine methyltransferase: metE (TC41_0738); methionine synthase / methylenetetrahydrofolate reductase (NADH): mmuM (TC41_1476).
L-Selenomethionine => Selenomethionyl-tRNA(Met). ATP + L-Selenomethionine + tRNA(Met) <=> AMP + Diphosphate + Selenomethionyl-tRNA(Met) (R04773, EC 6.1.1.10). Catalysed by methionyl-tRNA synthetase: metG (TC41_0168).
L-Selenocysteine => L-Selenocystathionine. O-Succinyl-L-homoserine + L-Selenocysteine <=> L-Selenocystathionine + Succinate (R04946, EC 2.5.1.48). Catalysed by cystathionine gamma-synthase: metB.
Selenite => Hydrogen selenide. Hydrogen selenide + 3 NADP+ + 3 H2O <=> Selenite + 3 NADPH + 5 H+ (R03596, EC 1.8.1.9). Catalysed by thioredoxin reductase (NADPH): trxB (TC41_0895).
Methylselenic acid => Methaneselenol. 2 NADPH + 2 H+ + Methylselenic acid <=> 2 NADP+ + 2 H2O + Methaneselenol (R09372, EC 1.8.1.9). Catalysed by thioredoxin reductase (NADPH): trxB.
